AGORA2 Streptococcus pneumoniae GA02270: Fructose and mannose metabolism
Organism: Streptococcus pneumoniae GA02270
11 reactions and 8 genes.

1. D-Fructose 1-Phosphate D-Glyceraldehyde-3-Phosphate-Lyase, EC 4.1.2.13
   D-Fructose 1-phosphate ⇌ Dihydroxyacetone phosphate + D-Glyceraldehyde  (cytosol)
   Genes: CN58_RS06610
   Rhea 30854; KEGG R02568; MetaNetX MNXR99460

2. L-fuculose 1-phosphate aldolase, EC 4.1.2.17
   L-Fuculose 1-phosphate ⇌ Dihydroxyacetone phosphate + (S)-lactaldehyde  (cytosol)
   Genes: CN58_RS14170
   MetaNetX MNXR82812

3. L-fucose isomerase, EC 5.3.1.25
   L-fucose ⇌ L-fuculose  (cytosol)
   Genes: CN58_RS14135
   MetaNetX MNXR2192

4. L-fuculokinase, EC 2.7.1.51
   ATP + L-fuculose → ADP + L-Fuculose 1-phosphate + H+  (cytosol)
   Genes: CN58_RS14175
   MetaNetX MNXR2193

5. mannitol-1-phosphate 5-dehydrogenase, EC 1.1.1.17
   D-Mannitol 1-phosphate + NAD+ ⇌ D-Fructose 6-phosphate + H+ + NADH  (cytosol)
   Genes: CN58_RS05705
   MetaNetX MNXR83262

6. Mannose-6-Phosphate Isomerase, EC 5.3.1.8
   D-Mannose 6-phosphate ⇌ D-Fructose 6-phosphate  (cytosol)
   Genes: CN58_RS07185
   KEGG R01819; MetaNetX MNXR101382

7. Mannose-1-Phosphate Guanylyltransferase (GDP), EC 2.7.7.22
   GDP + H+ + D-Mannose 1-phosphate → GDP-alpha-D-mannose(2-) + phosphate  (cytosol)
   Rhea 12908; KEGG R00883; MetaNetX MNXR101376

8. Alpha-galactosidase (EC 3.2.1.22)
   H2O + mannotriose (beta-1,4) ⇌ D-Galactose + Melibiose  (cytosol)
   Genes: CN58_RS12545
   MetaNetX MNXR79744

9. mannose isomerase
   D-Mannose ⇌ D-Fructose  (cytosol)

10. Hexokinase (D-Fructose:ATP), EC 2.7.1.1, 2.7.1.4
   ATP + D-Fructose → ADP + D-Fructose 6-phosphate + H+  (cytosol)
   Genes: CN58_RS11715
   KEGG R00867; MetaNetX MNXR100614

11. Phosphomannomutase, irreversible
   D-Mannose 1-phosphate → D-Mannose 6-phosphate  (cytosol)

Genes: CN58_RS06610, CN58_RS14135, CN58_RS14175, CN58_RS14170, CN58_RS11715, CN58_RS05705, CN58_RS07185, CN58_RS12545